AGORA2 Helicobacter pylori UM054: Reactions with no subsystem
Organism: Helicobacter pylori UM054
1 reaction.

- 0.0030965 10-Formyltetrahydrofolate + 0.0030965 2-Demethylmenaquinone 8 + 0.0030965 5-Methyltetrahydrofolate + 0.0030965 acyl carrier protein + 0.025011 Peptidoglycan polymer (n subunits) + 0.0030965 Adenosylcobalamin + 0.42793 L-alanine + 0.0030965 S-Adenosyl-L-methionine + 0.2467 L-arginine + 0.20083 L-asparagine + 0.20083 L-aspartate + 40.1102 ATP + 0.0030965 calcium(2+) + 0.0030965 Chloride + 0.010648 cardiolipin (tetraoctadecanoyl, n-C18:0) + 0.010648 cardiolipin (14-methyl-hexadecanoyl, anteiso-C17) + 0.010648 cardiolipin (15-methyl-hexadecanoyl, iso-C17) + 0.0030965 CoA + 0.0030965 Co2+ + 0.025011 core oligosaccharide lipid A + 0.084104 CTP + 0.0030965 Cu2+ + 0.076147 L-cysteine + 0.019515 dATP + 0.01253 dCTP + 0.01253 dGTP + DNA replication + 0.02504 dTDP-L-rhamnose + 0.019515 dTTP + 0.0030965 FAD + 0.0030965 Fe2+ + 0.0030965 Fe3+ + 0.21909 L-glutamine + 0.21909 L-glutamate + 0.50987 Glycine + 0.0030965 Reduced glutathione + 0.13541 GTP + 35.5403 H2O + 0.079264 L-histidine + 0.2418 L-isoleucine + 0.0030965 potassium + 0.02504 KDO(2)-lipid IV(A) with laurate + 0.37539 L-leucine + 0.28544 L-lysine + 0.1278 L-methionine + 0.0030965 magnesium + 0.0030965 Mn2+ + 0.0030965 Menaquinone 8 + 0.0030965 NAD+ + 0.0030965 NADP+ + 0.010648 phosphatidylethanolamine (dioctadecanoyl, n-C18:0) + 0.010648 Phosphatidylethanolamine (14-methyl-hexadecanoyl, anteiso-C17) + 0.010648 Phosphatidylethanolamine (15-methyl-hexadecanoyl, iso-C17) + 0.010648 Phosphatidylglycerol (dioctadecanoyl, n-C18:0) + 0.010648 Phosphatidylglycerol (14-methyl-hexadecanoyl, anteiso-C17) + 0.010648 Phosphatidylglycerol (15-methyl-hexadecanoyl, iso-C17) + 0.15452 L-phenylalanine + 0.0030965 Protoheme + 0.18435 L-proline + Protein biosynthesis + 0.0030965 Putrescine + 0.0030965 Pyridoxal 5-phosphate + 0.0030965 Ubiquinone-8 + 0.0030965 Riboflavin + RNA transcription + 0.17946 L-serine + 0.0030965 Siroheme + 0.0030965 sulfate + 0.0030965 Spermidine + 0.0030965 5,6,7,8-Tetrahydrofolate + 0.0030965 Thiamine diphosphate + 0.21107 L-threonine + 0.047202 L-tryptophan + 0.12068 L-tyrosine + 0.025011 Undecaprenyl diphosphate + 0.090832 UTP + 0.35223 L-valine + 0.0030965 Zinc => 0.025011 Peptidoglycan polymer (n-1 subunits) + 40 ADP + 0.0030965 apoprotein + Produced biomass + 0.0030965 Cobinamide + 0.0030965 5,6-Dimethylbenzimidazole + 40 H+ + 39.9969 phosphate + 0.48461 Diphosphate in the cytoplasm. bio1, no gene assigned.